One subsystem of model (Naufal-Alif28/KPN_GENRE), a genome-scale metabolic model of Klebsiella pneumoniae subsp. pneumoniae MGH 78578: 24 reactions and 10 genes.
The model file names no subsystems; reactions are grouped by the subsystem or pathway that their identifiers have in BiGG, VMH, KEGG or MetaCyc, so a group may be only a fragment of its pathway.

- 2 Phosphatidylglycerol (dioctadec-11-enoyl, n-C18:1) → Cardiolipin (tetraoctadec-11-enoyl, n-C18:1) + Glycerol in the periplasm. Cardiolipin synthase (periplasmic, n-C18:1), encoded by cls or ybhO.
- 2 Phosphatidylglycerol (dihexadecanoyl, n-C16:0) → Cardiolipin (tetrahexadecanoyl, n-C16:0) + Glycerol in the periplasm. Cardiolipin synthase (periplasmic, n-C16:0), encoded by ybhO or cls.
- 2 Phosphatidylglycerol (dihexadec-9-enoyl, n-C16:1) → Cardiolipin (tetrahexadec-9-enoyl, n-C16:1) + Glycerol in the periplasm. Cardiolipin synthase (periplasmic, n-C16:1), encoded by ybhO or cls.
- Glycerol 3-phosphate + Palmitoyl-ACP (n-C16:0ACP) → 1-hexadecanoyl-sn-glycerol 3-phosphate + Acyl carrier protein in the cytosol. Glycerol-3-phosphate acyltransferase (C16:0) (EC 2.3.1.15), encoded by plsB.
- 1-hexadecanoyl-sn-glycerol 3-phosphate + Palmitoyl-ACP (n-C16:0ACP) → Acyl carrier protein + 1,2-dihexadecanoyl-sn-glycerol 3-phosphate in the cytosol. 1-hexadecanoyl-sn-glycerol 3-phosphate O-acyltransferase (n-C16:0) (EC 2.3.1.51), encoded by plsC.
- CTP C9H12N3O14P3 + H+ + 1,2-dihexadecanoyl-sn-glycerol 3-phosphate → CDP-1,2-dihexadecanoylglycerol + Diphosphate in the cytosol. CDP-diacylglycerol synthetase (n-C16:0) (EC 2.7.7.41), encoded by cdsA.
- CDP-1,2-dihexadecanoylglycerol + Glycerol 3-phosphate → CMP C9H12N3O8P + H+ + Phosphatidylglycerophosphate (dihexadecanoyl, n-C16:0) in the cytosol. Phosphatidylglycerol synthase (n-C16:0) (EC 2.7.8.5), encoded by pgsA.
- H2O + Phosphatidylglycerophosphate (dihexadecanoyl, n-C16:0) → Phosphatidylglycerol (dihexadecanoyl, n-C16:0) + Phosphate in the cytosol. Phosphatidylglycerol phosphate phosphatase (n-C16:0) (EC 3.1.3.27), encoded by pgpB or pgpA.
- CDP-1,2-dihexadecanoylglycerol + L-Serine → CMP C9H12N3O8P + H+ + Phosphatidylserine (dihexadecanoyl, n-C16:0) in the cytosol. Phosphatidylserine syntase (n-C16:0) (EC 2.7.8.8), encoded by pssA.
- H+ + Phosphatidylserine (dihexadecanoyl, n-C16:0) → CO2 + Phosphatidylethanolamine (dihexadecanoyl, n-C16:0) in the cytosol. Phosphatidylserine decarboxylase (n-C16:0) (EC 4.1.1.65), encoded by psd.
- Glycerol 3-phosphate + Cis-hexadec-9-enoyl-[acyl-carrier protein] (n-C16:1) → 1-hexadec-9-enoyl-sn-glycerol 3-phosphate + Acyl carrier protein in the cytosol. Glycerol-3-phosphate acyltransferase (C16:1) (EC 2.3.1.15), encoded by plsB.
- 1-hexadec-9-enoyl-sn-glycerol 3-phosphate + Cis-hexadec-9-enoyl-[acyl-carrier protein] (n-C16:1) → Acyl carrier protein + 1,2-dihexadec-9-enoyl-sn-glycerol 3-phosphate in the cytosol. 1-hexadec-7-enoyl-sn-glycerol 3-phosphate O-acyltransferase (n-C16:1) (EC 2.3.1.51), encoded by plsC.
- CTP C9H12N3O14P3 + H+ + 1,2-dihexadec-9-enoyl-sn-glycerol 3-phosphate → CDP-1,2-dihexadec-9-enoylglycerol + Diphosphate in the cytosol. CDP-diacylglycerol synthetase (n-C16:1) (EC 2.7.7.41), encoded by cdsA.
- CDP-1,2-dihexadec-9-enoylglycerol + Glycerol 3-phosphate → CMP C9H12N3O8P + H+ + Phosphatidylglycerophosphate (dihexadec-9-enoyl, n-C16:1) in the cytosol. Phosphatidylglycerol synthase (n-C16:1) (EC 2.7.8.5), encoded by pgsA.
- H2O + Phosphatidylglycerophosphate (dihexadec-9-enoyl, n-C16:1) → Phosphatidylglycerol (dihexadec-9-enoyl, n-C16:1) + Phosphate in the cytosol. Phosphatidylglycerol phosphate phosphatase (n-C16:1) (EC 3.1.3.27), encoded by pgpB or pgpA.
- CDP-1,2-dihexadec-9-enoylglycerol + L-Serine → CMP C9H12N3O8P + H+ + Phosphatidylserine (dihexadec-9-enoyl, n-C16:1) in the cytosol. Phosphatidylserine syntase (n-C16:1) (EC 2.7.8.8), encoded by pssA.
- H+ + Phosphatidylserine (dihexadec-9-enoyl, n-C16:1) → CO2 + Phosphatidylethanolamine (dihexadec-9enoyl, n-C16:1) in the cytosol. Phosphatidylserine decarboxylase (n-C16:1) (EC 4.1.1.65), encoded by psd.
- Glycerol 3-phosphate + Cis-octadec-11-enoyl-[acyl-carrier protein] (n-C18:1) → 1-octadec-11-enoyl-sn-glycerol 3-phosphate + Acyl carrier protein in the cytosol. Glycerol-3-phosphate acyltransferase (C18:1) (EC 2.3.1.15), encoded by plsB.
- 1-octadec-11-enoyl-sn-glycerol 3-phosphate + Cis-octadec-11-enoyl-[acyl-carrier protein] (n-C18:1) → Acyl carrier protein + 1,2-dioctadec-11-enoyl-sn-glycerol 3-phosphate in the cytosol. 1-octadec-7-enoyl-sn-glycerol 3-phosphate O-acyltransferase (n-C18:1) (EC 2.3.1.51), encoded by plsC.
- CTP C9H12N3O14P3 + H+ + 1,2-dioctadec-11-enoyl-sn-glycerol 3-phosphate → CDP-1,2-dioctadec-11-enoylglycerol + Diphosphate in the cytosol. CDP-diacylglycerol synthetase (n-C18:1) (EC 2.7.7.41), encoded by cdsA.
- CDP-1,2-dioctadec-11-enoylglycerol + Glycerol 3-phosphate → CMP C9H12N3O8P + H+ + Phosphatidylglycerophosphate (dioctadec-11-enoyl, n-C18:1) in the cytosol. Phosphatidylglycerol synthase (n-C18:1) (EC 2.7.8.5), encoded by pgsA.
- H2O + Phosphatidylglycerophosphate (dioctadec-11-enoyl, n-C18:1) → Phosphatidylglycerol (dioctadec-11-enoyl, n-C18:1) + Phosphate in the cytosol. Phosphatidylglycerol phosphate phosphatase (n-C18:1) (EC 3.1.3.27), encoded by pgpB or pgpA.
- CDP-1,2-dioctadec-11-enoylglycerol + L-Serine → CMP C9H12N3O8P + H+ + Phosphatidylserine (dioctadec-11-enoyl, n-C18:1) in the cytosol. Phosphatidylserine syntase (n-C18:1) (EC 2.7.8.8), encoded by pssA.
- H+ + Phosphatidylserine (dioctadec-11-enoyl, n-C18:1) → CO2 + Phosphatidylethanolamine (dioctadec-11-enoyl, n-C18:1) in the cytosol. Phosphatidylserine decarboxylase (n-C18:1) (EC 4.1.1.65), encoded by psd.

Genes: plsC, cls, ybhO, cdsA, plsB, pgpB, pgpA, pgsA, psd, pssA

Subsystem: Glycerophospholipid metabolism